# Nitrogen cycle - Mucilaginibacter sabulilitoris
KEGG pathway msab01310
Organism: Mucilaginibacter sabulilitoris (Prokaryotes > Bacteria > Bacteroidota > Mucilaginibacter)
The steps and any description are KEGG's general ones. This genome's genes are matched to them by orthology.
Class: Pathway map

[Assimilatory nitrate reduction, nitrate => ammonia (module M00531, partly present)]
Step 1: Nitrate => Nitrite. Nitrite + H2O + 2 Oxidized ferredoxin <=> Nitrate + 2 Reduced ferredoxin (R00791, EC 1.7.7.2). Catalysed by ferredoxin-nitrate reductase: SNE25_28375. Alternatively: Nitrite + Acceptor + H2O <=> Nitrate + Reduced acceptor (R00798, EC 1.7.99.-). Catalysed by assimilatory nitrate reductase catalytic subunit: SNE25_27985.
Step 2: Nitrite => Ammonia. Ammonia + 3 NAD+ + 2 H2O <=> Nitrite + 3 NADH + 3 H+ (R00787, EC 1.7.1.15). Catalysed by nitrite reductase (NADH) large subunit: nirB (SNE25_28350); nitrite reductase (NADH) small subunit: nirD (SNE25_28355).
